AGORA2 Escherichia coli P0301867 11: genome-scale metabolic model of Escherichia coli P0301867 11 (version 2.01)
AGORA2 reconstructs the metabolism of human-associated microbes: drafts from KBase/ModelSEED refined with the DEMETER pipeline (Heinken et al. 2023, PMID 36658342).

The model has 3172 reactions, 2589 metabolites and 919 genes. Metabolites by compartment: cytosol 1485, extracellular space 552, periplasm 552.

Subsystems (reactions, genes):
- Transport, periplasmatic: 1142, 0
- Exchange/demand reaction: 574, 103
- Glycerophospholipid metabolism: 189, 27
- Drug metabolism: 184, 3
- Fatty acid synthesis: 127, 12
- Nucleotide interconversion: 77, 46
- Cell wall biosynthesis: 36, 23
- Reactions with no subsystem: 36, 11
- Glycolysis/gluconeogenesis: 33, 41
- Arginine and proline metabolism: 31, 28
- Lipopolysaccharide biosynthesis: 30, 21
- Valine, leucine, and isoleucine metabolism: 29, 30
- Ubiquinone and other terpenoid-quinone biosynthesis: 28, 19
- Pentose phosphate pathway: 28, 23
- Phenylalanine metabolism: 27, 31
- Citric acid cycle: 25, 34
- Pyruvate metabolism: 24, 38
- Folate metabolism: 24, 18
- Pyrimidine synthesis: 23, 17
- Methionine and cysteine metabolism: 22, 24
- Glycine, serine, alanine, and threonine metabolism: 21, 26
- Vitamin B12 metabolism: 20, 11
- Starch and sucrose metabolism: 20, 14
- Peptide metabolism: 18, 8
- NAD metabolism: 18, 16
- Fructose and mannose metabolism: 18, 17
- Biotin metabolism: 17, 9
- Glyoxylate and dicarboxylate metabolism: 17, 25
- Pentose and glucuronate interconversions: 16, 15
- Terpenoid backbone biosynthesis: 16, 10
- Lysine metabolism: 15, 12
- Purine catabolism: 15, 14
- Thiamine metabolism: 14, 14
- Vitamin B2 metabolism: 14, 13
- Vitamin B6 metabolism: 13, 12
- Aminosugar metabolism: 13, 13
- Purine synthesis: 13, 12
- CoA synthesis: 12, 10
- Histidine metabolism: 12, 8
- Pyrimidine catabolism: 12, 7
- Propanoate metabolism: 11, 16
- Glutamate metabolism: 11, 20
- Tryptophan metabolism: 11, 14
- Galactose metabolism: 11, 12
- Fatty acid oxidation: 10, 8
- Alanine and aspartate metabolism: 10, 13
- Butanoate metabolism: 9, 10
- Heme synthesis: 9, 8
- Glutathione metabolism: 8, 13
- Tyrosine metabolism: 7, 9
- Urea cycle: 7, 11
- Sulfur metabolism: 7, 9
- Ascorbate and aldarate metabolism: 6, 4
- Unassigned: 5, 4
- Nucleotide salvage pathway: 4, 4
- Others: 4, 4
- Cholesterol metabolism: 4, 3
- Bile acid metabolism: 3, 0
- Tetrahydrobiopterin metabolism: 3, 2
- Plant polysaccharide degradation: 3, 1
- Inositol phosphate metabolism: 3, 1
- Nitrogen metabolism: 3, 2
- ROS detoxification: 3, 7
- Beta-alanine metabolism: 2, 2
- Biosynthesis of siderophore group nonribosomal peptides: 2, 2
- Nucleotide sugar metabolism: 2, 5
- tRNA Charging: 2, 2
- Carbon fixation pathways in prokaryotes: 1, 2
- Benzoate degradation: 1, 0
- Heparan sulfate degradation: 1, 1
- Miscellaneous: 1, 2
- Squalene and cholesterol synthesis: 1, 1
- Oxidative phosphorylation: 1, 1
- Lipoate metabolism: 1, 2
- Selenoamino acid metabolism: 1, 1
- Naphthalene degradation: 1, 3